# Inositol phosphate metabolism - Cobetia sp. cqz5-12
KEGG pathway cobc00562
Organism: Cobetia sp. cqz5-12 (Prokaryotes > Bacteria > other Gammaproteobacteria > Cobetia)
Genes are placed on KEGG's reference pathway by orthology. The organism may not use every step.
Only part of this genome's gene assignments is listed here.
Class: Metabolism > Carbohydrate metabolism

## Reactions
- 1D-myo-Inositol 3-phosphate => myo-Inositol. 1D-myo-Inositol 3-phosphate + H2O <=> myo-Inositol + Orthophosphate (R01187, EC 3.1.3.25). Catalysed by myo-inositol-1(or 4)-monophosphatase: F8A90_08200, F8A90_14585.
- Inositol 1-phosphate => myo-Inositol. Inositol 1-phosphate + H2O <=> myo-Inositol + Orthophosphate (R01185, EC 3.1.3.25). Catalysed by myo-inositol-1(or 4)-monophosphatase: F8A90_08200, F8A90_14585.
- myo-Inositol <=> 2,4,6/3,5-Pentahydroxycyclohexanone. myo-Inositol + NAD+ <=> 2,4,6/3,5-Pentahydroxycyclohexanone + NADH + H+ (R01183, EC 1.1.1.18). Catalysed by myo-inositol 2-dehydrogenase / D-chiro-inositol 1-dehydrogenase: iolG (F8A90_06705).
- 2,4,6/3,5-Pentahydroxycyclohexanone <=> 3D-3,5/4-Trihydroxycyclohexane-1,2-dione. 2,4,6/3,5-Pentahydroxycyclohexanone <=> 3D-3,5/4-Trihydroxycyclohexane-1,2-dione + H2O (R02782, EC 4.2.1.44). Catalysed by inosose dehydratase: F8A90_06695.
- 3D-3,5/4-Trihydroxycyclohexane-1,2-dione => 5-Deoxy-D-glucuronate. 3D-3,5/4-Trihydroxycyclohexane-1,2-dione + H2O <=> 5-Deoxy-D-glucuronate (R08603, EC 3.7.1.22). Catalysed by 3D-(3,5/4)-trihydroxycyclohexane-1,2-dione acylhydrolase (decyclizing): iolD (F8A90_06685).
- 3-Oxopropanoate => Acetyl-CoA. 3-Oxopropanoate + CoA + NAD+ <=> Acetyl-CoA + CO2 + NADH + H+ (R00705, EC 1.2.1.18, 1.2.1.27). Catalysed by malonate-semialdehyde dehydrogenase (acetylating) / methylmalonate-semialdehyde dehydrogenase: F8A90_07460, F8A90_10830, F8A90_11350, F8A90_12610.
- 3-Oxopropanoate => Acetyl-CoA. 3-Oxopropanoate + CoA + NADP+ <=> Acetyl-CoA + CO2 + NADPH + H+ (R00706, EC 1.2.1.18). Catalysed by malonate-semialdehyde dehydrogenase (acetylating) / methylmalonate-semialdehyde dehydrogenase: F8A90_07460, F8A90_10830, F8A90_11350, F8A90_12610.
- Glycerone phosphate => D-Glyceraldehyde 3-phosphate. D-Glyceraldehyde 3-phosphate <=> Glycerone phosphate (R01015, EC 5.3.1.1). Catalysed by triosephosphate isomerase (TIM): F8A90_00720.
- myo-Inositol 4-phosphate => myo-Inositol. myo-Inositol 4-phosphate + H2O <=> myo-Inositol + Orthophosphate (R01186, EC 3.1.3.25). Catalysed by myo-inositol-1(or 4)-monophosphatase: F8A90_08200, F8A90_14585.
- 1D-chiro-Inositol <=> 1-Keto-D-chiro-inositol. 1D-chiro-Inositol + NAD+ <=> 1-Keto-D-chiro-inositol + NADH + H+ (R09951, EC 1.1.1.369). Catalysed by myo-inositol 2-dehydrogenase / D-chiro-inositol 1-dehydrogenase: iolG.
